Cardiolipin synthase (CRLS1, UniProt Q9UJA2) (part 53 of 108)

Organism: Homo sapiens

Reactions catalysed:
PG(i-12:0/a-17:0) + CDP-DG(i-13:0/i-18:0) => CL(i-12:0/a-17:0/i-13:0/i-18:0) + Cytidine monophosphate
PG(i-12:0/a-17:0) + CDP-DG(i-13:0/i-19:0) => CL(i-12:0/a-17:0/i-13:0/i-19:0) + Cytidine monophosphate
PG(i-12:0/a-17:0) + CDP-DG(i-13:0/i-20:0) => CL(i-12:0/a-17:0/i-13:0/i-20:0) + Cytidine monophosphate
PG(i-12:0/a-17:0) + CDP-DG(i-13:0/i-21:0) => CL(i-12:0/a-17:0/i-13:0/i-21:0) + Cytidine monophosphate
PG(i-12:0/a-17:0) + CDP-DG(i-13:0/i-22:0) => CL(i-12:0/a-17:0/i-13:0/i-22:0) + Cytidine monophosphate
PG(i-12:0/a-17:0) + CDP-DG(i-13:0/i-24:0) => CL(i-12:0/a-17:0/i-13:0/i-24:0) + Cytidine monophosphate
PG(i-12:0/a-17:0) + CDP-DG(i-14:0/18:2(9Z,11Z)) => CL(i-12:0/a-17:0/i-14:0/18:2(9Z,11Z)) + Cytidine monophosphate
PG(i-12:0/a-17:0) + CDP-DG(i-14:0/a-13:0) => CL(i-12:0/a-17:0/i-14:0/a-13:0) + Cytidine monophosphate
PG(i-12:0/a-17:0) + CDP-DG(i-14:0/a-15:0) => CL(i-12:0/a-17:0/i-14:0/a-15:0) + Cytidine monophosphate
PG(i-12:0/a-17:0) + CDP-DG(i-14:0/a-17:0) => CL(i-12:0/a-17:0/i-14:0/a-17:0) + Cytidine monophosphate
PG(i-12:0/a-17:0) + CDP-DG(i-14:0/a-21:0) => CL(i-12:0/a-17:0/i-14:0/a-21:0) + Cytidine monophosphate
PG(i-12:0/a-17:0) + CDP-DG(i-14:0/a-25:0) => CL(i-12:0/a-17:0/i-14:0/a-25:0) + Cytidine monophosphate
PG(i-12:0/a-17:0) + CDP-DG(i-14:0/i-12:0) => CL(i-12:0/a-17:0/i-14:0/i-12:0) + Cytidine monophosphate
PG(i-12:0/a-17:0) + CDP-DG(i-14:0/i-13:0) => CL(i-12:0/a-17:0/i-14:0/i-13:0) + Cytidine monophosphate
PG(i-12:0/a-17:0) + CDP-DG(i-14:0/i-14:0) => CL(i-12:0/a-17:0/i-14:0/i-14:0) + Cytidine monophosphate
PG(i-12:0/a-17:0) + CDP-DG(i-14:0/i-15:0) => CL(i-12:0/a-17:0/i-14:0/i-15:0) + Cytidine monophosphate
PG(i-12:0/a-17:0) + CDP-DG(i-14:0/i-16:0) => CL(i-12:0/a-17:0/i-14:0/i-16:0) + Cytidine monophosphate
PG(i-12:0/a-17:0) + CDP-DG(i-14:0/i-17:0) => CL(i-12:0/a-17:0/i-14:0/i-17:0) + Cytidine monophosphate
PG(i-12:0/a-17:0) + CDP-DG(i-14:0/i-18:0) => CL(i-12:0/a-17:0/i-14:0/i-18:0) + Cytidine monophosphate
PG(i-12:0/a-17:0) + CDP-DG(i-14:0/i-19:0) => CL(i-12:0/a-17:0/i-14:0/i-19:0) + Cytidine monophosphate
PG(i-12:0/a-17:0) + CDP-DG(i-14:0/i-20:0) => CL(i-12:0/a-17:0/i-14:0/i-20:0) + Cytidine monophosphate
PG(i-12:0/a-17:0) + CDP-DG(i-14:0/i-21:0) => CL(i-12:0/a-17:0/i-14:0/i-21:0) + Cytidine monophosphate
PG(i-12:0/a-17:0) + CDP-DG(i-14:0/i-22:0) => CL(i-12:0/a-17:0/i-14:0/i-22:0) + Cytidine monophosphate
PG(i-12:0/a-17:0) + CDP-DG(i-14:0/i-24:0) => CL(i-12:0/a-17:0/i-14:0/i-24:0) + Cytidine monophosphate
PG(i-12:0/a-17:0) + CDP-DG(i-15:0/18:2(9Z,11Z)) => CL(i-12:0/a-17:0/i-15:0/18:2(9Z,11Z)) + Cytidine monophosphate
PG(i-12:0/a-17:0) + CDP-DG(i-15:0/a-13:0) => CL(i-12:0/a-17:0/i-15:0/a-13:0) + Cytidine monophosphate
PG(i-12:0/a-17:0) + CDP-DG(i-15:0/a-15:0) => CL(i-12:0/a-17:0/i-15:0/a-15:0) + Cytidine monophosphate
PG(i-12:0/a-17:0) + CDP-DG(i-15:0/a-17:0) => CL(i-12:0/a-17:0/i-15:0/a-17:0) + Cytidine monophosphate
PG(i-12:0/a-17:0) + CDP-DG(i-15:0/a-21:0) => CL(i-12:0/a-17:0/i-15:0/a-21:0) + Cytidine monophosphate
PG(i-12:0/a-17:0) + CDP-DG(i-15:0/a-25:0) => CL(i-12:0/a-17:0/i-15:0/a-25:0) + Cytidine monophosphate
PG(i-12:0/a-17:0) + CDP-DG(i-15:0/i-12:0) => CL(i-12:0/a-17:0/i-15:0/i-12:0) + Cytidine monophosphate
PG(i-12:0/a-17:0) + CDP-DG(i-15:0/i-13:0) => CL(i-12:0/a-17:0/i-15:0/i-13:0) + Cytidine monophosphate
PG(i-12:0/a-17:0) + CDP-DG(i-15:0/i-14:0) => CL(i-12:0/a-17:0/i-15:0/i-14:0) + Cytidine monophosphate
PG(i-12:0/a-17:0) + CDP-DG(i-15:0/i-15:0) => CL(i-12:0/a-17:0/i-15:0/i-15:0) + Cytidine monophosphate
PG(i-12:0/a-17:0) + CDP-DG(i-15:0/i-16:0) => CL(i-12:0/a-17:0/i-15:0/i-16:0) + Cytidine monophosphate
PG(i-12:0/a-17:0) + CDP-DG(i-15:0/i-17:0) => CL(i-12:0/a-17:0/i-15:0/i-17:0) + Cytidine monophosphate
PG(i-12:0/a-17:0) + CDP-DG(i-15:0/i-18:0) => CL(i-12:0/a-17:0/i-15:0/i-18:0) + Cytidine monophosphate
PG(i-12:0/a-17:0) + CDP-DG(i-15:0/i-19:0) => CL(i-12:0/a-17:0/i-15:0/i-19:0) + Cytidine monophosphate
PG(i-12:0/a-17:0) + CDP-DG(i-15:0/i-20:0) => CL(i-12:0/a-17:0/i-15:0/i-20:0) + Cytidine monophosphate
PG(i-12:0/a-17:0) + CDP-DG(i-15:0/i-21:0) => CL(i-12:0/a-17:0/i-15:0/i-21:0) + Cytidine monophosphate
PG(i-12:0/a-17:0) + CDP-DG(i-15:0/i-22:0) => CL(i-12:0/a-17:0/i-15:0/i-22:0) + Cytidine monophosphate
PG(i-12:0/a-17:0) + CDP-DG(i-15:0/i-24:0) => CL(i-12:0/a-17:0/i-15:0/i-24:0) + Cytidine monophosphate
PG(i-12:0/a-17:0) + CDP-DG(i-16:0/18:2(9Z,11Z)) => CL(i-12:0/a-17:0/i-16:0/18:2(9Z,11Z)) + Cytidine monophosphate
PG(i-12:0/a-17:0) + CDP-DG(i-16:0/a-13:0) => CL(i-12:0/a-17:0/i-16:0/a-13:0) + Cytidine monophosphate
PG(i-12:0/a-17:0) + CDP-DG(i-16:0/a-15:0) => CL(i-12:0/a-17:0/i-16:0/a-15:0) + Cytidine monophosphate
PG(i-12:0/a-17:0) + CDP-DG(i-16:0/a-17:0) => CL(i-12:0/a-17:0/i-16:0/a-17:0) + Cytidine monophosphate
PG(i-12:0/a-17:0) + CDP-DG(i-16:0/a-21:0) => CL(i-12:0/a-17:0/i-16:0/a-21:0) + Cytidine monophosphate
PG(i-12:0/a-17:0) + CDP-DG(i-16:0/a-25:0) => CL(i-12:0/a-17:0/i-16:0/a-25:0) + Cytidine monophosphate
PG(i-12:0/a-17:0) + CDP-DG(i-16:0/i-12:0) => CL(i-12:0/a-17:0/i-16:0/i-12:0) + Cytidine monophosphate
PG(i-12:0/a-17:0) + CDP-DG(i-16:0/i-13:0) => CL(i-12:0/a-17:0/i-16:0/i-13:0) + Cytidine monophosphate
PG(i-12:0/a-17:0) + CDP-DG(i-16:0/i-14:0) => CL(i-12:0/a-17:0/i-16:0/i-14:0) + Cytidine monophosphate
PG(i-12:0/a-17:0) + CDP-DG(i-16:0/i-15:0) => CL(i-12:0/a-17:0/i-16:0/i-15:0) + Cytidine monophosphate
PG(i-12:0/a-17:0) + CDP-DG(i-16:0/i-16:0) => CL(i-12:0/a-17:0/i-16:0/i-16:0) + Cytidine monophosphate
PG(i-12:0/a-17:0) + CDP-DG(i-16:0/i-17:0) => CL(i-12:0/a-17:0/i-16:0/i-17:0) + Cytidine monophosphate
PG(i-12:0/a-17:0) + CDP-DG(i-16:0/i-18:0) => CL(i-12:0/a-17:0/i-16:0/i-18:0) + Cytidine monophosphate
PG(i-12:0/a-17:0) + CDP-DG(i-16:0/i-19:0) => CL(i-12:0/a-17:0/i-16:0/i-19:0) + Cytidine monophosphate
PG(i-12:0/a-17:0) + CDP-DG(i-16:0/i-20:0) => CL(i-12:0/a-17:0/i-16:0/i-20:0) + Cytidine monophosphate
PG(i-12:0/a-17:0) + CDP-DG(i-16:0/i-21:0) => CL(i-12:0/a-17:0/i-16:0/i-21:0) + Cytidine monophosphate
PG(i-12:0/a-17:0) + CDP-DG(i-16:0/i-22:0) => CL(i-12:0/a-17:0/i-16:0/i-22:0) + Cytidine monophosphate
PG(i-12:0/a-17:0) + CDP-DG(i-16:0/i-24:0) => CL(i-12:0/a-17:0/i-16:0/i-24:0) + Cytidine monophosphate
PG(i-12:0/a-17:0) + CDP-DG(i-17:0/18:2(9Z,11Z)) => CL(i-12:0/a-17:0/i-17:0/18:2(9Z,11Z)) + Cytidine monophosphate
PG(i-12:0/a-17:0) + CDP-DG(i-17:0/a-13:0) => CL(i-12:0/a-17:0/i-17:0/a-13:0) + Cytidine monophosphate
PG(i-12:0/a-17:0) + CDP-DG(i-17:0/a-15:0) => CL(i-12:0/a-17:0/i-17:0/a-15:0) + Cytidine monophosphate
PG(i-12:0/a-17:0) + CDP-DG(i-17:0/a-17:0) => CL(i-12:0/a-17:0/i-17:0/a-17:0) + Cytidine monophosphate
PG(i-12:0/a-17:0) + CDP-DG(i-17:0/a-21:0) => CL(i-12:0/a-17:0/i-17:0/a-21:0) + Cytidine monophosphate
PG(i-12:0/a-17:0) + CDP-DG(i-17:0/a-25:0) => CL(i-12:0/a-17:0/i-17:0/a-25:0) + Cytidine monophosphate
PG(i-12:0/a-17:0) + CDP-DG(i-17:0/i-12:0) => CL(i-12:0/a-17:0/i-17:0/i-12:0) + Cytidine monophosphate
PG(i-12:0/a-17:0) + CDP-DG(i-17:0/i-13:0) => CL(i-12:0/a-17:0/i-17:0/i-13:0) + Cytidine monophosphate
PG(i-12:0/a-17:0) + CDP-DG(i-17:0/i-14:0) => CL(i-12:0/a-17:0/i-17:0/i-14:0) + Cytidine monophosphate
PG(i-12:0/a-17:0) + CDP-DG(i-17:0/i-15:0) => CL(i-12:0/a-17:0/i-17:0/i-15:0) + Cytidine monophosphate
PG(i-12:0/a-17:0) + CDP-DG(i-17:0/i-16:0) => CL(i-12:0/a-17:0/i-17:0/i-16:0) + Cytidine monophosphate
PG(i-12:0/a-17:0) + CDP-DG(i-17:0/i-17:0) => CL(i-12:0/a-17:0/i-17:0/i-17:0) + Cytidine monophosphate
PG(i-12:0/a-17:0) + CDP-DG(i-17:0/i-18:0) => CL(i-12:0/a-17:0/i-17:0/i-18:0) + Cytidine monophosphate
PG(i-12:0/a-17:0) + CDP-DG(i-17:0/i-19:0) => CL(i-12:0/a-17:0/i-17:0/i-19:0) + Cytidine monophosphate
PG(i-12:0/a-17:0) + CDP-DG(i-17:0/i-20:0) => CL(i-12:0/a-17:0/i-17:0/i-20:0) + Cytidine monophosphate
PG(i-12:0/a-17:0) + CDP-DG(i-17:0/i-21:0) => CL(i-12:0/a-17:0/i-17:0/i-21:0) + Cytidine monophosphate
PG(i-12:0/a-17:0) + CDP-DG(i-17:0/i-22:0) => CL(i-12:0/a-17:0/i-17:0/i-22:0) + Cytidine monophosphate
PG(i-12:0/a-17:0) + CDP-DG(i-17:0/i-24:0) => CL(i-12:0/a-17:0/i-17:0/i-24:0) + Cytidine monophosphate
PG(i-12:0/a-17:0) + CDP-DG(i-18:0/18:2(9Z,11Z)) => CL(i-12:0/a-17:0/i-18:0/18:2(9Z,11Z)) + Cytidine monophosphate
PG(i-12:0/a-17:0) + CDP-DG(i-18:0/a-13:0) => CL(i-12:0/a-17:0/i-18:0/a-13:0) + Cytidine monophosphate
PG(i-12:0/a-17:0) + CDP-DG(i-18:0/a-15:0) => CL(i-12:0/a-17:0/i-18:0/a-15:0) + Cytidine monophosphate
PG(i-12:0/a-17:0) + CDP-DG(i-18:0/a-17:0) => CL(i-12:0/a-17:0/i-18:0/a-17:0) + Cytidine monophosphate
PG(i-12:0/a-17:0) + CDP-DG(i-18:0/a-21:0) => CL(i-12:0/a-17:0/i-18:0/a-21:0) + Cytidine monophosphate
PG(i-12:0/a-17:0) + CDP-DG(i-18:0/a-25:0) => CL(i-12:0/a-17:0/i-18:0/a-25:0) + Cytidine monophosphate
PG(i-12:0/a-17:0) + CDP-DG(i-18:0/i-12:0) => CL(i-12:0/a-17:0/i-18:0/i-12:0) + Cytidine monophosphate
PG(i-12:0/a-17:0) + CDP-DG(i-18:0/i-13:0) => CL(i-12:0/a-17:0/i-18:0/i-13:0) + Cytidine monophosphate
PG(i-12:0/a-17:0) + CDP-DG(i-18:0/i-14:0) => CL(i-12:0/a-17:0/i-18:0/i-14:0) + Cytidine monophosphate
PG(i-12:0/a-17:0) + CDP-DG(i-18:0/i-15:0) => CL(i-12:0/a-17:0/i-18:0/i-15:0) + Cytidine monophosphate
PG(i-12:0/a-17:0) + CDP-DG(i-18:0/i-16:0) => CL(i-12:0/a-17:0/i-18:0/i-16:0) + Cytidine monophosphate
PG(i-12:0/a-17:0) + CDP-DG(i-18:0/i-17:0) => CL(i-12:0/a-17:0/i-18:0/i-17:0) + Cytidine monophosphate
PG(i-12:0/a-17:0) + CDP-DG(i-18:0/i-18:0) => CL(i-12:0/a-17:0/i-18:0/i-18:0) + Cytidine monophosphate
PG(i-12:0/a-17:0) + CDP-DG(i-18:0/i-19:0) => CL(i-12:0/a-17:0/i-18:0/i-19:0) + Cytidine monophosphate
PG(i-12:0/a-17:0) + CDP-DG(i-18:0/i-20:0) => CL(i-12:0/a-17:0/i-18:0/i-20:0) + Cytidine monophosphate
PG(i-12:0/a-17:0) + CDP-DG(i-18:0/i-21:0) => CL(i-12:0/a-17:0/i-18:0/i-21:0) + Cytidine monophosphate
PG(i-12:0/a-17:0) + CDP-DG(i-18:0/i-22:0) => CL(i-12:0/a-17:0/i-18:0/i-22:0) + Cytidine monophosphate
PG(i-12:0/a-17:0) + CDP-DG(i-18:0/i-24:0) => CL(i-12:0/a-17:0/i-18:0/i-24:0) + Cytidine monophosphate
PG(i-12:0/a-17:0) + CDP-DG(i-19:0/18:2(9Z,11Z)) => CL(i-12:0/a-17:0/i-19:0/18:2(9Z,11Z)) + Cytidine monophosphate
PG(i-12:0/a-17:0) + CDP-DG(i-19:0/a-15:0) => CL(i-12:0/a-17:0/i-19:0/a-15:0) + Cytidine monophosphate
PG(i-12:0/a-17:0) + CDP-DG(i-19:0/a-17:0) => CL(i-12:0/a-17:0/i-19:0/a-17:0) + Cytidine monophosphate
PG(i-12:0/a-17:0) + CDP-DG(i-19:0/a-21:0) => CL(i-12:0/a-17:0/i-19:0/a-21:0) + Cytidine monophosphate
PG(i-12:0/a-17:0) + CDP-DG(i-19:0/a-25:0) => CL(i-12:0/a-17:0/i-19:0/a-25:0) + Cytidine monophosphate
PG(i-12:0/a-17:0) + CDP-DG(i-19:0/i-12:0) => CL(i-12:0/a-17:0/i-19:0/i-12:0) + Cytidine monophosphate
PG(i-12:0/a-17:0) + CDP-DG(i-19:0/i-13:0) => CL(i-12:0/a-17:0/i-19:0/i-13:0) + Cytidine monophosphate
PG(i-12:0/a-17:0) + CDP-DG(i-19:0/i-14:0) => CL(i-12:0/a-17:0/i-19:0/i-14:0) + Cytidine monophosphate
PG(i-12:0/a-17:0) + CDP-DG(i-19:0/i-15:0) => CL(i-12:0/a-17:0/i-19:0/i-15:0) + Cytidine monophosphate
PG(i-12:0/a-17:0) + CDP-DG(i-19:0/i-16:0) => CL(i-12:0/a-17:0/i-19:0/i-16:0) + Cytidine monophosphate
PG(i-12:0/a-17:0) + CDP-DG(i-19:0/i-17:0) => CL(i-12:0/a-17:0/i-19:0/i-17:0) + Cytidine monophosphate
PG(i-12:0/a-17:0) + CDP-DG(i-19:0/i-18:0) => CL(i-12:0/a-17:0/i-19:0/i-18:0) + Cytidine monophosphate
PG(i-12:0/a-17:0) + CDP-DG(i-19:0/i-19:0) => CL(i-12:0/a-17:0/i-19:0/i-19:0) + Cytidine monophosphate
PG(i-12:0/a-17:0) + CDP-DG(i-19:0/i-20:0) => CL(i-12:0/a-17:0/i-19:0/i-20:0) + Cytidine monophosphate
PG(i-12:0/a-17:0) + CDP-DG(i-19:0/i-21:0) => CL(i-12:0/a-17:0/i-19:0/i-21:0) + Cytidine monophosphate
PG(i-12:0/a-17:0) + CDP-DG(i-19:0/i-22:0) => CL(i-12:0/a-17:0/i-19:0/i-22:0) + Cytidine monophosphate
PG(i-12:0/a-17:0) + CDP-DG(i-19:0/i-24:0) => CL(i-12:0/a-17:0/i-19:0/i-24:0) + Cytidine monophosphate
PG(i-12:0/a-17:0) + CDP-DG(i-20:0/18:2(9Z,11Z)) => CL(i-12:0/a-17:0/i-20:0/18:2(9Z,11Z)) + Cytidine monophosphate
PG(i-12:0/a-17:0) + CDP-DG(i-20:0/a-13:0) => CL(i-12:0/a-17:0/i-20:0/a-13:0) + Cytidine monophosphate
PG(i-12:0/a-17:0) + CDP-DG(i-20:0/a-15:0) => CL(i-12:0/a-17:0/i-20:0/a-15:0) + Cytidine monophosphate
PG(i-12:0/a-17:0) + CDP-DG(i-20:0/a-17:0) => CL(i-12:0/a-17:0/i-20:0/a-17:0) + Cytidine monophosphate
PG(i-12:0/a-17:0) + CDP-DG(i-20:0/a-21:0) => CL(i-12:0/a-17:0/i-20:0/a-21:0) + Cytidine monophosphate
PG(i-12:0/a-17:0) + CDP-DG(i-20:0/a-25:0) => CL(i-12:0/a-17:0/i-20:0/a-25:0) + Cytidine monophosphate
PG(i-12:0/a-17:0) + CDP-DG(i-20:0/i-12:0) => CL(i-12:0/a-17:0/i-20:0/i-12:0) + Cytidine monophosphate
PG(i-12:0/a-17:0) + CDP-DG(i-20:0/i-13:0) => CL(i-12:0/a-17:0/i-20:0/i-13:0) + Cytidine monophosphate
PG(i-12:0/a-17:0) + CDP-DG(i-20:0/i-14:0) => CL(i-12:0/a-17:0/i-20:0/i-14:0) + Cytidine monophosphate
PG(i-12:0/a-17:0) + CDP-DG(i-20:0/i-15:0) => CL(i-12:0/a-17:0/i-20:0/i-15:0) + Cytidine monophosphate
PG(i-12:0/a-17:0) + CDP-DG(i-20:0/i-16:0) => CL(i-12:0/a-17:0/i-20:0/i-16:0) + Cytidine monophosphate
PG(i-12:0/a-17:0) + CDP-DG(i-20:0/i-17:0) => CL(i-12:0/a-17:0/i-20:0/i-17:0) + Cytidine monophosphate
PG(i-12:0/a-17:0) + CDP-DG(i-20:0/i-18:0) => CL(i-12:0/a-17:0/i-20:0/i-18:0) + Cytidine monophosphate
PG(i-12:0/a-17:0) + CDP-DG(i-20:0/i-19:0) => CL(i-12:0/a-17:0/i-20:0/i-19:0) + Cytidine monophosphate
PG(i-12:0/a-17:0) + CDP-DG(i-20:0/i-20:0) => CL(i-12:0/a-17:0/i-20:0/i-20:0) + Cytidine monophosphate
PG(i-12:0/a-17:0) + CDP-DG(i-20:0/i-21:0) => CL(i-12:0/a-17:0/i-20:0/i-21:0) + Cytidine monophosphate
PG(i-12:0/a-17:0) + CDP-DG(i-20:0/i-22:0) => CL(i-12:0/a-17:0/i-20:0/i-22:0) + Cytidine monophosphate
PG(i-12:0/a-17:0) + CDP-DG(i-20:0/i-24:0) => CL(i-12:0/a-17:0/i-20:0/i-24:0) + Cytidine monophosphate
PG(i-12:0/a-17:0) + CDP-DG(i-21:0/18:2(9Z,11Z)) => CL(i-12:0/a-17:0/i-21:0/18:2(9Z,11Z)) + Cytidine monophosphate
PG(i-12:0/a-17:0) + CDP-DG(i-21:0/a-13:0) => CL(i-12:0/a-17:0/i-21:0/a-13:0) + Cytidine monophosphate
PG(i-12:0/a-17:0) + CDP-DG(i-21:0/a-15:0) => CL(i-12:0/a-17:0/i-21:0/a-15:0) + Cytidine monophosphate
PG(i-12:0/a-17:0) + CDP-DG(i-21:0/a-17:0) => CL(i-12:0/a-17:0/i-21:0/a-17:0) + Cytidine monophosphate
PG(i-12:0/a-17:0) + CDP-DG(i-21:0/a-21:0) => CL(i-12:0/a-17:0/i-21:0/a-21:0) + Cytidine monophosphate
PG(i-12:0/a-17:0) + CDP-DG(i-21:0/a-25:0) => CL(i-12:0/a-17:0/i-21:0/a-25:0) + Cytidine monophosphate
PG(i-12:0/a-17:0) + CDP-DG(i-21:0/i-12:0) => CL(i-12:0/a-17:0/i-21:0/i-12:0) + Cytidine monophosphate
PG(i-12:0/a-17:0) + CDP-DG(i-21:0/i-13:0) => CL(i-12:0/a-17:0/i-21:0/i-13:0) + Cytidine monophosphate
PG(i-12:0/a-17:0) + CDP-DG(i-21:0/i-14:0) => CL(i-12:0/a-17:0/i-21:0/i-14:0) + Cytidine monophosphate
PG(i-12:0/a-17:0) + CDP-DG(i-21:0/i-15:0) => CL(i-12:0/a-17:0/i-21:0/i-15:0) + Cytidine monophosphate
PG(i-12:0/a-17:0) + CDP-DG(i-21:0/i-16:0) => CL(i-12:0/a-17:0/i-21:0/i-16:0) + Cytidine monophosphate
PG(i-12:0/a-17:0) + CDP-DG(i-21:0/i-17:0) => CL(i-12:0/a-17:0/i-21:0/i-17:0) + Cytidine monophosphate
PG(i-12:0/a-17:0) + CDP-DG(i-21:0/i-18:0) => CL(i-12:0/a-17:0/i-21:0/i-18:0) + Cytidine monophosphate
PG(i-12:0/a-17:0) + CDP-DG(i-21:0/i-19:0) => CL(i-12:0/a-17:0/i-21:0/i-19:0) + Cytidine monophosphate
PG(i-12:0/a-17:0) + CDP-DG(i-21:0/i-20:0) => CL(i-12:0/a-17:0/i-21:0/i-20:0) + Cytidine monophosphate
PG(i-12:0/a-17:0) + CDP-DG(i-21:0/i-21:0) => CL(i-12:0/a-17:0/i-21:0/i-21:0) + Cytidine monophosphate
PG(i-12:0/a-17:0) + CDP-DG(i-21:0/i-22:0) => CL(i-12:0/a-17:0/i-21:0/i-22:0) + Cytidine monophosphate
PG(i-12:0/a-17:0) + CDP-DG(i-21:0/i-24:0) => CL(i-12:0/a-17:0/i-21:0/i-24:0) + Cytidine monophosphate
PG(i-12:0/a-17:0) + CDP-DG(i-22:0/18:2(9Z,11Z)) => CL(i-12:0/a-17:0/i-22:0/18:2(9Z,11Z)) + Cytidine monophosphate
PG(i-12:0/a-17:0) + CDP-DG(i-22:0/a-13:0) => CL(i-12:0/a-17:0/i-22:0/a-13:0) + Cytidine monophosphate
PG(i-12:0/a-17:0) + CDP-DG(i-22:0/a-15:0) => CL(i-12:0/a-17:0/i-22:0/a-15:0) + Cytidine monophosphate
PG(i-12:0/a-17:0) + CDP-DG(i-22:0/a-17:0) => CL(i-12:0/a-17:0/i-22:0/a-17:0) + Cytidine monophosphate
PG(i-12:0/a-17:0) + CDP-DG(i-22:0/a-21:0) => CL(i-12:0/a-17:0/i-22:0/a-21:0) + Cytidine monophosphate
PG(i-12:0/a-17:0) + CDP-DG(i-22:0/a-25:0) => CL(i-12:0/a-17:0/i-22:0/a-25:0) + Cytidine monophosphate
PG(i-12:0/a-17:0) + CDP-DG(i-22:0/i-12:0) => CL(i-12:0/a-17:0/i-22:0/i-12:0) + Cytidine monophosphate
PG(i-12:0/a-17:0) + CDP-DG(i-22:0/i-13:0) => CL(i-12:0/a-17:0/i-22:0/i-13:0) + Cytidine monophosphate
PG(i-12:0/a-17:0) + CDP-DG(i-22:0/i-14:0) => CL(i-12:0/a-17:0/i-22:0/i-14:0) + Cytidine monophosphate
PG(i-12:0/a-17:0) + CDP-DG(i-22:0/i-15:0) => CL(i-12:0/a-17:0/i-22:0/i-15:0) + Cytidine monophosphate
PG(i-12:0/a-17:0) + CDP-DG(i-22:0/i-16:0) => CL(i-12:0/a-17:0/i-22:0/i-16:0) + Cytidine monophosphate
PG(i-12:0/a-17:0) + CDP-DG(i-22:0/i-17:0) => CL(i-12:0/a-17:0/i-22:0/i-17:0) + Cytidine monophosphate
PG(i-12:0/a-17:0) + CDP-DG(i-22:0/i-18:0) => CL(i-12:0/a-17:0/i-22:0/i-18:0) + Cytidine monophosphate
PG(i-12:0/a-17:0) + CDP-DG(i-22:0/i-19:0) => CL(i-12:0/a-17:0/i-22:0/i-19:0) + Cytidine monophosphate
PG(i-12:0/a-17:0) + CDP-DG(i-22:0/i-20:0) => CL(i-12:0/a-17:0/i-22:0/i-20:0) + Cytidine monophosphate
PG(i-12:0/a-17:0) + CDP-DG(i-22:0/i-21:0) => CL(i-12:0/a-17:0/i-22:0/i-21:0) + Cytidine monophosphate
PG(i-12:0/a-17:0) + CDP-DG(i-22:0/i-22:0) => CL(i-12:0/a-17:0/i-22:0/i-22:0) + Cytidine monophosphate
PG(i-12:0/a-17:0) + CDP-DG(i-22:0/i-24:0) => CL(i-12:0/a-17:0/i-22:0/i-24:0) + Cytidine monophosphate
PG(i-12:0/a-17:0) + CDP-DG(i-24:0/18:2(9Z,11Z)) => CL(i-12:0/a-17:0/i-24:0/18:2(9Z,11Z)) + Cytidine monophosphate
PG(i-12:0/a-17:0) + CDP-DG(i-24:0/a-13:0) => CL(i-12:0/a-17:0/i-24:0/a-13:0) + Cytidine monophosphate
PG(i-12:0/a-17:0) + CDP-DG(i-24:0/a-15:0) => CL(i-12:0/a-17:0/i-24:0/a-15:0) + Cytidine monophosphate
PG(i-12:0/a-17:0) + CDP-DG(i-24:0/a-17:0) => CL(i-12:0/a-17:0/i-24:0/a-17:0) + Cytidine monophosphate
PG(i-12:0/a-17:0) + CDP-DG(i-24:0/a-21:0) => CL(i-12:0/a-17:0/i-24:0/a-21:0) + Cytidine monophosphate
PG(i-12:0/a-17:0) + CDP-DG(i-24:0/a-25:0) => CL(i-12:0/a-17:0/i-24:0/a-25:0) + Cytidine monophosphate
PG(i-12:0/a-17:0) + CDP-DG(i-24:0/i-12:0) => CL(i-12:0/a-17:0/i-24:0/i-12:0) + Cytidine monophosphate
PG(i-12:0/a-17:0) + CDP-DG(i-24:0/i-13:0) => CL(i-12:0/a-17:0/i-24:0/i-13:0) + Cytidine monophosphate
PG(i-12:0/a-17:0) + CDP-DG(i-24:0/i-14:0) => CL(i-12:0/a-17:0/i-24:0/i-14:0) + Cytidine monophosphate
PG(i-12:0/a-17:0) + CDP-DG(i-24:0/i-15:0) => CL(i-12:0/a-17:0/i-24:0/i-15:0) + Cytidine monophosphate
PG(i-12:0/a-17:0) + CDP-DG(i-24:0/i-16:0) => CL(i-12:0/a-17:0/i-24:0/i-16:0) + Cytidine monophosphate
PG(i-12:0/a-17:0) + CDP-DG(i-24:0/i-17:0) => CL(i-12:0/a-17:0/i-24:0/i-17:0) + Cytidine monophosphate
PG(i-12:0/a-17:0) + CDP-DG(i-24:0/i-18:0) => CL(i-12:0/a-17:0/i-24:0/i-18:0) + Cytidine monophosphate
PG(i-12:0/a-17:0) + CDP-DG(i-24:0/i-19:0) => CL(i-12:0/a-17:0/i-24:0/i-19:0) + Cytidine monophosphate
PG(i-12:0/a-17:0) + CDP-DG(i-24:0/i-20:0) => CL(i-12:0/a-17:0/i-24:0/i-20:0) + Cytidine monophosphate
PG(i-12:0/a-17:0) + CDP-DG(i-24:0/i-21:0) => CL(i-12:0/a-17:0/i-24:0/i-21:0) + Cytidine monophosphate
PG(i-12:0/a-17:0) + CDP-DG(i-24:0/i-22:0) => CL(i-12:0/a-17:0/i-24:0/i-22:0) + Cytidine monophosphate
PG(i-12:0/a-17:0) + CDP-DG(i-24:0/i-24:0) => CL(i-12:0/a-17:0/i-24:0/i-24:0) + Cytidine monophosphate
PG(i-12:0/a-21:0) + CDP-DG(18:2(9Z,11Z)/18:2(9Z,11Z)) => CL(i-12:0/a-21:0/18:2(9Z,11Z)/18:2(9Z,11Z)) + Cytidine monophosphate
PG(i-12:0/a-21:0) + CDP-DG(18:2(9Z,11Z)/a-13:0) => CL(i-12:0/a-21:0/18:2(9Z,11Z)/a-13:0) + Cytidine monophosphate
PG(i-12:0/a-21:0) + CDP-DG(18:2(9Z,11Z)/a-15:0) => CL(i-12:0/a-21:0/18:2(9Z,11Z)/a-15:0) + Cytidine monophosphate
PG(i-12:0/a-21:0) + CDP-DG(18:2(9Z,11Z)/a-17:0) => CL(i-12:0/a-21:0/18:2(9Z,11Z)/a-17:0) + Cytidine monophosphate
PG(i-12:0/a-21:0) + CDP-DG(18:2(9Z,11Z)/a-21:0) => CL(i-12:0/a-21:0/18:2(9Z,11Z)/a-21:0) + Cytidine monophosphate
PG(i-12:0/a-21:0) + CDP-DG(18:2(9Z,11Z)/a-25:0) => CL(i-12:0/a-21:0/18:2(9Z,11Z)/a-25:0) + Cytidine monophosphate
PG(i-12:0/a-21:0) + CDP-DG(18:2(9Z,11Z)/i-12:0) => CL(i-12:0/a-21:0/18:2(9Z,11Z)/i-12:0) + Cytidine monophosphate
PG(i-12:0/a-21:0) + CDP-DG(18:2(9Z,11Z)/i-13:0) => CL(i-12:0/a-21:0/18:2(9Z,11Z)/i-13:0) + Cytidine monophosphate
PG(i-12:0/a-21:0) + CDP-DG(18:2(9Z,11Z)/i-14:0) => CL(i-12:0/a-21:0/18:2(9Z,11Z)/i-14:0) + Cytidine monophosphate
PG(i-12:0/a-21:0) + CDP-DG(18:2(9Z,11Z)/i-15:0) => CL(i-12:0/a-21:0/18:2(9Z,11Z)/i-15:0) + Cytidine monophosphate
PG(i-12:0/a-21:0) + CDP-DG(18:2(9Z,11Z)/i-16:0) => CL(i-12:0/a-21:0/18:2(9Z,11Z)/i-16:0) + Cytidine monophosphate
PG(i-12:0/a-21:0) + CDP-DG(18:2(9Z,11Z)/i-17:0) => CL(i-12:0/a-21:0/18:2(9Z,11Z)/i-17:0) + Cytidine monophosphate
PG(i-12:0/a-21:0) + CDP-DG(18:2(9Z,11Z)/i-18:0) => CL(i-12:0/a-21:0/18:2(9Z,11Z)/i-18:0) + Cytidine monophosphate
PG(i-12:0/a-21:0) + CDP-DG(18:2(9Z,11Z)/i-19:0) => CL(i-12:0/a-21:0/18:2(9Z,11Z)/i-19:0) + Cytidine monophosphate
PG(i-12:0/a-21:0) + CDP-DG(18:2(9Z,11Z)/i-20:0) => CL(i-12:0/a-21:0/18:2(9Z,11Z)/i-20:0) + Cytidine monophosphate
PG(i-12:0/a-21:0) + CDP-DG(18:2(9Z,11Z)/i-21:0) => CL(i-12:0/a-21:0/18:2(9Z,11Z)/i-21:0) + Cytidine monophosphate
PG(i-12:0/a-21:0) + CDP-DG(18:2(9Z,11Z)/i-22:0) => CL(i-12:0/a-21:0/18:2(9Z,11Z)/i-22:0) + Cytidine monophosphate
PG(i-12:0/a-21:0) + CDP-DG(18:2(9Z,11Z)/i-24:0) => CL(i-12:0/a-21:0/18:2(9Z,11Z)/i-24:0) + Cytidine monophosphate
PG(i-12:0/a-21:0) + CDP-DG(a-13:0/18:2(9Z,11Z)) => CL(i-12:0/a-21:0/a-13:0/18:2(9Z,11Z)) + Cytidine monophosphate
PG(i-12:0/a-21:0) + CDP-DG(a-13:0/a-13:0) => CL(i-12:0/a-21:0/a-13:0/a-13:0) + Cytidine monophosphate
PG(i-12:0/a-21:0) + CDP-DG(a-13:0/a-15:0) => CL(i-12:0/a-21:0/a-13:0/a-15:0) + Cytidine monophosphate
PG(i-12:0/a-21:0) + CDP-DG(a-13:0/a-17:0) => CL(i-12:0/a-21:0/a-13:0/a-17:0) + Cytidine monophosphate
PG(i-12:0/a-21:0) + CDP-DG(a-13:0/a-21:0) => CL(i-12:0/a-21:0/a-13:0/a-21:0) + Cytidine monophosphate
PG(i-12:0/a-21:0) + CDP-DG(a-13:0/a-25:0) => CL(i-12:0/a-21:0/a-13:0/a-25:0) + Cytidine monophosphate
PG(i-12:0/a-21:0) + CDP-DG(a-13:0/i-12:0) => CL(i-12:0/a-21:0/a-13:0/i-12:0) + Cytidine monophosphate
PG(i-12:0/a-21:0) + CDP-DG(a-13:0/i-13:0) => CL(i-12:0/a-21:0/a-13:0/i-13:0) + Cytidine monophosphate
PG(i-12:0/a-21:0) + CDP-DG(a-13:0/i-14:0) => CL(i-12:0/a-21:0/a-13:0/i-14:0) + Cytidine monophosphate
PG(i-12:0/a-21:0) + CDP-DG(a-13:0/i-15:0) => CL(i-12:0/a-21:0/a-13:0/i-15:0) + Cytidine monophosphate
PG(i-12:0/a-21:0) + CDP-DG(a-13:0/i-16:0) => CL(i-12:0/a-21:0/a-13:0/i-16:0) + Cytidine monophosphate
PG(i-12:0/a-21:0) + CDP-DG(a-13:0/i-17:0) => CL(i-12:0/a-21:0/a-13:0/i-17:0) + Cytidine monophosphate
PG(i-12:0/a-21:0) + CDP-DG(a-13:0/i-18:0) => CL(i-12:0/a-21:0/a-13:0/i-18:0) + Cytidine monophosphate
PG(i-12:0/a-21:0) + CDP-DG(a-13:0/i-19:0) => CL(i-12:0/a-21:0/a-13:0/i-19:0) + Cytidine monophosphate
PG(i-12:0/a-21:0) + CDP-DG(a-13:0/i-20:0) => CL(i-12:0/a-21:0/a-13:0/i-20:0) + Cytidine monophosphate
PG(i-12:0/a-21:0) + CDP-DG(a-13:0/i-21:0) => CL(i-12:0/a-21:0/a-13:0/i-21:0) + Cytidine monophosphate
PG(i-12:0/a-21:0) + CDP-DG(a-13:0/i-22:0) => CL(i-12:0/a-21:0/a-13:0/i-22:0) + Cytidine monophosphate
PG(i-12:0/a-21:0) + CDP-DG(a-13:0/i-24:0) => CL(i-12:0/a-21:0/a-13:0/i-24:0) + Cytidine monophosphate
PG(i-12:0/a-21:0) + CDP-DG(a-15:0/18:2(9Z,11Z)) => CL(i-12:0/a-21:0/a-15:0/18:2(9Z,11Z)) + Cytidine monophosphate
PG(i-12:0/a-21:0) + CDP-DG(a-15:0/a-13:0) => CL(i-12:0/a-21:0/a-15:0/a-13:0) + Cytidine monophosphate
PG(i-12:0/a-21:0) + CDP-DG(a-15:0/a-15:0) => CL(i-12:0/a-21:0/a-15:0/a-15:0) + Cytidine monophosphate
PG(i-12:0/a-21:0) + CDP-DG(a-15:0/a-17:0) => CL(i-12:0/a-21:0/a-15:0/a-17:0) + Cytidine monophosphate
PG(i-12:0/a-21:0) + CDP-DG(a-15:0/a-21:0) => CL(i-12:0/a-21:0/a-15:0/a-21:0) + Cytidine monophosphate
PG(i-12:0/a-21:0) + CDP-DG(a-15:0/a-25:0) => CL(i-12:0/a-21:0/a-15:0/a-25:0) + Cytidine monophosphate
PG(i-12:0/a-21:0) + CDP-DG(a-15:0/i-12:0) => CL(i-12:0/a-21:0/a-15:0/i-12:0) + Cytidine monophosphate
PG(i-12:0/a-21:0) + CDP-DG(a-15:0/i-13:0) => CL(i-12:0/a-21:0/a-15:0/i-13:0) + Cytidine monophosphate
PG(i-12:0/a-21:0) + CDP-DG(a-15:0/i-14:0) => CL(i-12:0/a-21:0/a-15:0/i-14:0) + Cytidine monophosphate
PG(i-12:0/a-21:0) + CDP-DG(a-15:0/i-15:0) => CL(i-12:0/a-21:0/a-15:0/i-15:0) + Cytidine monophosphate
PG(i-12:0/a-21:0) + CDP-DG(a-15:0/i-16:0) => CL(i-12:0/a-21:0/a-15:0/i-16:0) + Cytidine monophosphate
PG(i-12:0/a-21:0) + CDP-DG(a-15:0/i-17:0) => CL(i-12:0/a-21:0/a-15:0/i-17:0) + Cytidine monophosphate
PG(i-12:0/a-21:0) + CDP-DG(a-15:0/i-18:0) => CL(i-12:0/a-21:0/a-15:0/i-18:0) + Cytidine monophosphate
PG(i-12:0/a-21:0) + CDP-DG(a-15:0/i-19:0) => CL(i-12:0/a-21:0/a-15:0/i-19:0) + Cytidine monophosphate